Carbon fixation pathways in prokaryotes in Thermofilum pendens (strain Hrk 5)
Subsystem of Path2Models BMID000000141840, a genome-scale metabolic model of Thermofilum pendens (strain Hrk 5). It holds 19 reactions and 41 genes.
The model assigns no subsystems; reactions are grouped by the KEGG pathway of their KEGG reaction, so a group may be only a fragment of its pathway. Arrows are two-way because the pipeline did not curate directions.

1. Succinate:CoA ligase (ADP-forming), EC 6.2.1.4, 6.2.1.5
   ADP + phosphate + succinyl-CoA(5-) <-> CoA + succinate(2-) + ATP  (intracellular)
   Genes: TPEN_RS02680 or sucD

2. Succinate:(acceptor) oxidoreductase, EC 1.3.5.1, 1.3.99.1
   H(+) + succinate(2-) + FAD <-> H(+) + FADH2 + fumarate(2-)  (intracellular)
   Genes: TPEN_RS05780 or TPEN_RS05785 or TPEN_RS05790

3. (S)-malate hydro-lyase (fumarate-forming), EC 4.2.1.2
   H2O + fumarate(2-) <-> (S)-malate  (intracellular)

4. succinyl-CoA:malate CoA-transferase, EC 2.8.3.-
   succinyl-CoA(5-) + (S)-malate <-> (S)-malyl-CoA + succinate(2-)  (intracellular)
   Genes: TPEN_RS02680 or sucD

5. (S)-malate:NAD+ oxidoreductase, EC 1.1.1.299, 1.1.1.37, 1.1.1.38
   H(+) + NADH(2-) + oxaloacetate <-> NAD(+) + (S)-malate  (intracellular)

6. 5-methyltetrahydrofolate:NAD+ oxidoreductase, EC 1.5.1.20
   H(+) + NADH(2-) + (6R)-5,10-methylenetetrahydrofolate <-> 5-methyltetrahydrofolate(2-) + NAD(+)  (intracellular)

7. Acetyl-CoA:acetyl-CoA C-acetyltransferase, EC 2.3.1.16, 2.3.1.9
   CoA + acetoacetyl-CoA(4-) <-> 2 acetyl-CoA(4-)  (intracellular)
   Genes: TPEN_RS03960

8. pyruvate:ferredoxin 2-oxidoreductase (CoA-acetylating), EC 1.2.7.-, 1.2.7.1
   H(+) + CO(2) + reduced ferredoxin + acetyl-CoA(4-) <-> CoA + oxidized ferredoxin + pyruvate  (intracellular)
   Genes: TPEN_RS02800 or TPEN_RS02805 or TPEN_RS02810 or TPEN_RS02815 or TPEN_RS02950 or TPEN_RS09735 or porA or TPEN_RS02960 or TPEN_RS09295 or MetaCyc_GHSG_570_MONOMER or MetaCyc_GHSG_571_MONOMER or MetaCyc_GHSG_601_MONOMER or MetaCyc_GHSG_602_MONOMER or MetaCyc_GHSG_830_MONOMER or MetaCyc_GHSG_1511_MONOMER

9. 2-oxoglutarate:ferredoxin oxidoreductase (decarboxylating), EC 1.2.7.3
   2 H(+) + CO(2) + 2 reduced ferredoxin + succinyl-CoA(5-) <-> CoA + 2 oxidized ferredoxin + 2-oxoglutarate  (intracellular)
   Genes: TPEN_RS04410 or TPEN_RS04415 or TPEN_RS07455 or TPEN_RS07460 or TPEN_RS09295

10. carbon-monoxide,water:ferredoxin oxidoreductase, EC 1.2.7.4
   CO(2) + reduced ferredoxin <-> oxidized ferredoxin + H2O + carbon monoxide(1+)  (intracellular)
   Genes: TPEN_RS00940

11. Pyruvate:carbon-dioxide ligase (ADP-forming), EC 6.4.1.1
   pyruvate + ATP + bicarbonate <-> H(+) + oxaloacetate + ADP + phosphate  (intracellular)
   Genes: TPEN_RS00590

12. phosphate:oxaloacetate carboxy-lyase (adding phosphate;phosphoenolpyruvate-forming), EC 4.1.1.31
   H(+) + oxaloacetate + phosphate <-> CO(2) + H2O + phosphoenolpyruvate  (intracellular)
   Genes: ppcA or TPEN_RS07840

13. formate:NADP+ oxidoreductase, EC 1.2.1.2, 1.2.1.43
   formate + NADP(+) <-> CO(2) + NADPH  (intracellular)
   Genes: fdhF or TPEN_RS07210 or TPEN_RS07215 or TPEN_RS07220 or MetaCyc_GHSG_192_MONOMER or MetaCyc_GHSG_1465_MONOMER

14. ATP:pyruvate,water phosphotransferase, EC 2.7.9.2
   H2O + pyruvate + ATP <-> 2 H(+) + AMP + phosphoenolpyruvate + phosphate  (intracellular)
   Genes: ppsA or pyk or MetaCyc_GHSG_626_MONOMER

15. Acetate:CoA ligase (AMP-forming), EC 6.2.1.1
   diphosphate(3-) + AMP + acetyl-CoA(4-) <-> CoA + acetate + ATP  (intracellular)
   Genes: acs or TPEN_RS03145 or MetaCyc_GHSG_946_MONOMER

16. Formate:tetrahydrofolate ligase (ADP-forming), EC 3.5.4.9, 6.3.4.3
   ATP + formate + (6S)-5,6,7,8-tetrahydrofolate <-> 10-formyltetrahydrofolate(2-) + ADP + phosphate  (intracellular)

17. 5,10-Methenyltetrahydrofolate 5-hydrolase (decyclizing), EC 3.5.4.9, 6.3.4.3
   H2O + (6R)-5,10-methenyltetrahydrofolate <-> H(+) + 10-formyltetrahydrofolate(2-)  (intracellular)

18. 5,10-methylenetetrahydrofolate:NADP+ oxidoreductase, EC 1.5.1.5
   (6R)-5,10-methylenetetrahydrofolate + NADP(+) <-> (6R)-5,10-methenyltetrahydrofolate + NADPH  (intracellular)

19. citrate hydro-lyase (cis-aconitate-forming), EC 4.2.1.3, 4.2.1.4
   H2O + cis-aconitate(3-) <-> citrate  (intracellular)